One subsystem of 1415775.6 (emmamglass/PATHGENN), a genome-scale metabolic model of Clostridium baratii str. Sullivan: 4 reactions and 8 genes.
The model file names no subsystems; reactions are grouped by the subsystem or pathway that their identifiers have in BiGG, VMH, KEGG or MetaCyc, so a group may be only a fragment of its pathway.
Identifiers like vni:VIBNI_A2557 are KEGG genes, often of other species, which seem to stand in for this genome's matching genes.

1. 3-Sulfino-L-alanine carboxy-lyase, EC 4.1.1.15, 4.1.1.29
   3-Sulfinoalanine + H+ -> Hypotaurine + CO2  (cytosol)
   Genes: vni:VIBNI_A2557 or cbv:U729_927 or cbv:U729_925

2. 3-Sulfo-L-Alanine Carboxy-Lyase (Taurine-Forming), EC 4.1.1.-, 4.1.1.15, 4.1.1.29
   L-Cysteate + H+ -> Taurine + CO2  (cytosol)
   Genes: vni:VIBNI_A2557 or cbv:U729_927 or cbv:U729_925

3. Acetate Kinase (Ec:2.7.2.1), EC 2.7.2.15
   Acetate + ATP <-> Acetylphosphate + ADP  (cytosol)
   Genes: cbv:U729_262 or cbv:U729_2825

4. Acetyl-Coa:Phosphate Acetyltransferase, EC 2.3.1.8
   Phosphate + Acetyl-CoA <-> CoA + Acetylphosphate  (cytosol)
   Genes: cbv:U729_2826 or cdrk:B9W14_22515 or rtg:NCTC13098_06494

Subsystem: Taurine and hypotaurine metabolism